SRR9220687.asm1 (Gibbons-Lab/2021_microbiome_course_data): genome-scale metabolic model of an organism or community that the file does not name
File SRR9220687.asm1.xml.gz in the GitHub repository Gibbons-Lab/2021_microbiome_course_data.
Description: This model was built with CarveMe version 1.5.1

The model has 2201 reactions, 1426 metabolites and 556 genes. Metabolites by compartment: cytosol 948, extracellular space 247, periplasm 231.
The model file names no subsystems; reactions are grouped by the subsystem or pathway that their identifiers have in BiGG, VMH, KEGG or MetaCyc, so a group may be only a fragment of its pathway.

Subsystems (reactions, genes):
- Exchange and demand reactions: 246, 0
- Transport, Inner Membrane: 201, 96
- Transport: 159, 129
- Alternate Carbon Metabolism: 98, 73
- Cofactor and Prosthetic Group Biosynthesis: 97, 68
- Nucleotide Salvage Pathway: 95, 43
- Glycerophospholipid metabolism: 88, 8
- PHAs Metabolism: 82, 2
- Transport, Outer Membrane Porin: 78, 1
- Fatty Acid Metabolism: 59, 11
- Cell Envelope Biosynthesis: 48, 24
- Reactions with no subsystem: 46, 29
- Transport, extracellular: 45, 28
- Inorganic Ion Transport and Metabolism: 44, 39
- Amino Acid Metabolism: 43, 24
- Membrane Lipid Metabolism: 34, 5
- Arginine and proline metabolism: 30, 20
- Purine and Pyrimidine Biosynthesis: 28, 31
- Methionine Metabolism: 27, 15
- Glycolysis / Gluconeogenesis: 26, 27
- Transport, Outer Membrane: 24, 0
- Murein Recycling: 22, 9
- Tyrosine, Tryptophan, and Phenylalanine Metabolism: 20, 25
- Valine, leucine, and isoleucine metabolism: 19, 15
- Amino acids and related molecules: 19, 11
- Cofactor and Prosthetic Group Metabolism: 17, 16
- Threonine and Lysine Metabolism: 16, 20
- Pentose phosphate pathway: 14, 14
- Cysteine Metabolism: 13, 13
- Butanoate metabolism: 13, 10
- Histidine metabolism: 13, 11
- Starch and sucrose metabolism: 13, 10
- Citric Acid Cycle: 12, 14
- Nucleotide Metabolism: 12, 13
- Purine metabolism: 12, 8
- ATP-driven transport: 12, 16
- Alternate Carbon and Nitrogen source, Amines and Polyamines Metabolism: 12, 2
- Folate Metabolism: 12, 11
- Pyruvate metabolism: 11, 13
- Glycine and Serine Metabolism: 11, 15
- Oxidative Phosphorylation: 11, 15
- Xenobiotic tolerance: 10, 1
- Polyprenyl Metabolism: 8, 3
- Metabolite Repair: 8, 2
- Alternate Carbon, Levulinate Metabolism: 7, 1
- Carbohydrates and related molecules: 7, 6
- Glycine, serine and threonine metabolism: 7, 6
- Fatty acid activation: 7, 6
- Lipid Metabolism: 7, 3
- Glutamate metabolism: 7, 13
- Pentose and glucuronate interconversions: 6, 3
- Murein Biosynthesis: 6, 4
- Transport of unknown mechanism: 6, 0
- Nitrogen metabolism: 6, 4
- Secondary transporters: 6, 3
- Iron uptake and metabolism: 6, 2
- Transport, ABC system: 5, 11
- Fructose and mannose metabolism: 5, 4
- Lysine metabolism: 5, 3
- Thiamine metabolism: 5, 4
- Alanine and Aspartate Metabolism: 5, 11
- Aromatic Compound degradation: 5, 3
- Pyrimidine metabolism: 5, 3
- Folate biosynthesis: 5, 3
- Valine, leucine and isoleucine degradation: 5, 3
- Aromatic Compounds Degradation, B Ketoadipate pathway: 4, 1
- Energy Production and Conversion: 4, 1
- Redox Metabolism: 4, 5
- Methylglyoxal Metabolism: 4, 6
- Glyoxylate and dicarboxylate metabolism: 4, 3
- Glyoxylate Metabolism: 4, 3
- Sterol Biosynthesis: 4, 1
- Lipids: 4, 2
- Fatty acid synthesis: 4, 1
- Xylan Metabolism: 4, 2
- Vitamins and Cofactor Biosynthesis: 4, 2
- Central Metabolism: 3, 3
- Amino acid metabolism: Valine, Leucine and Isoleucine biosynthesis: 3, 3
- Lysine biosynthesis: 3, 3
- Purine metabolism (De novo): 3, 4
- Sulfur metabolism: 3, 0
- Transport, solvent extrusion: 3, 2
- Fatty Acid Degradation: 3, 7
- PEP-dependent transporter: 3, 2
- Galactose metabolism: 3, 2
- Inositol phosphate metabolism: 3, 2
- Anaplerotic Reactions: 3, 4
- Nucleotides and nucleic acids: 3, 2
- Cell Wall/Membrane/Envelope Metabolism: 3, 2
- Benzoate degradation: 2, 1
- Riboflavin metabolism: 2, 3
- Selenoamino acid metabolism: 2, 2
- Stickland Reaction: 2, 2
- Other Amino Acid Metabolism: 2, 3
- One carbon pool by folate: 2, 2
- NAD Metabolism: 2, 2
- Cholesterol metabolism: 2, 2
- Glucan Metabolism: 2, 2
- Mannan Metabolism: 2, 0
- Terpenoid backbone biosynthesis: 2, 1
- Nicotinate and nicotinamide metabolism: 2, 1
- Channel-type facilitator: 2, 1
- Biomass and maintenance functions: 2, 1
- TCA cycle: 2, 3
- Vitamin B6 metabolism: 2, 1
- Inorganic polyphosphates metabolism: 2, 1
- Pantothenate and CoA biosynthesis: 1, 0
- Aminosugars metabolism: 1, 1
- Alternate Carbon, Butanediol Metabolism: 1, 1
- Nucleotides: 1, 1
- Coenzymes and prosthetic groups: 1, 1
- Amino acid metabolism: Cysteine and Methionine metabolism: 1, 2
- IMP Biosynthesis: 1, 2
- Glycerolipid metabolism: 1, 3
- Phenylalanine, tyrosine and tryptophan biosynthesis: 1, 2
- Cofactor and Prosthetic Group Biosynthesis, Pantothenate and CoA Biosynthesis: 1, 1
- Alanine, aspartate and glutamate metabolism: 1, 1
- Cell Envelope Biosynthesis, Cellulose Metabolism: 1, 1
- Other function: 1, 1
- Carbon metabolism: 1, 0
- Heavy Metal Tolerance: 1, 1
- Membrane bioenergetics: 1, 1
- Alternate Carbon and Nitrogen source, D Amino acids Metabolism: 1, 0
- Pyrimidine catabolism: 1, 1
- Methionine Salvage: 1, 0
- Lysine degradation: 1, 0
- Alternate Carbon, Ascorbate and Aldarate Metabolism: 1, 0
- Glutathione metabolism: 1, 1
- Hydrogen production: 1, 0
- Phenylacetyl-CoA pathway: 1, 1
- Sulfite metabolism: 1, 0
- Citrate cycle (TCA cycle): 1, 1
- Fatty acid elongation: 1, 1
- L-alpha-aminoadipic acid (L-AAA) biosynthesis: 1, 0
- Laminarine Metabolism: 1, 2
- Alternate Carbon: 1, 1
- Cysteine and methionine metabolism: 1, 0
- Cofactor biosynthesis: Folate biosynthesis: 1, 1
- Other: 1, 0
- NO3 transport: 1, 0
- Nitrite metabolism: 1, 1
- Ubiquinone and other terpenoid-quinone biosynthesis: 1, 0
- ORN transport: 1, 1
- Phenylalanine metabolism: 1, 0
- Aromatic Compounds Degradation, Phenylacetyl CoA Catabolom: 1, 0
- Pyruvate metabolism/TCA Reactions: 1, 1
- Calvin cycle/Pentose phosphate pathway: 1, 1
- Propanoate metabolism: 1, 2
- CoA Biosynthesis: 1, 1
- Translation: 1, 2
- Raffinose Metabolism: 1, 1
- Alternate Carbon source: 1, 1
- Carbohydrate Metabolism: 1, 1
- Oxidoreduction of electron transfer metabolites: 1, 1
- Phosphate and sulfur: 1, 0
- Thiamin Biosynthesis: 1, 1
- Tryptophan metabolism: 1, 4
- Aminosugar metabolism: 1, 1
- Peptidoglycan Metabolism: 1, 1

Biomass reaction Biomass reaction: 0.000223 10-Formyltetrahydrofolate + 0.513689 L-Alanine + 0.000223 S-Adenosyl-L-methionine + 0.295792 L-Arginine + 0.241055 L-Asparagine + 0.241055 L-Aspartate + 54.1248 ATP + 0.005205 Calcium + 0.005205 Chloride + 0.000576 Coenzyme A + 0.0001 Co2+ + 0.133508 CTP + 0.000709 Copper + 0.09158 L-Cysteine + 0.026166 DATP + 0.027017 DCTP + 0.027017 DGTP + 0.026166 DTTP + 0.000223 Flavin adenine dinucleotide oxidized + 0.006715 Fe2+ + 0.007808 Iron (Fe3+) + 0.26316 L-Glutamine + 0.26316 L-Glutamate + 0.612638 Glycine + 0.215096 GTP + 48.6015 H2O + 0.094738 L-Histidine + 0.290529 L-Isoleucine + 0.195193 Potassium + 0.450531 L-Leucine + 0.343161 L-Lysine + 0.153686 L-Methionine + 0.008675 Magnesium + 0.000223 5,10-Methylenetetrahydrofolate + 0.000691 Manganese + 0.0001 Menaquinol 8 + 0.001831 Nicotinamide adenine dinucleotide + 0.000447 Nicotinamide adenine dinucleotide phosphate + 0.185265 L-Phenylalanine + 0.221055 L-Proline + 0.000223 Pyridoxal 5'-phosphate + 0.000223 Riboflavin C17H20N4O6 + 0.215792 L-Serine + 0.004338 Sulfate + 0.000223 5,6,7,8-Tetrahydrofolate + 0.000223 Thiamine diphosphate + 0.253687 L-Threonine + 0.056843 L-Tryptophan + 0.137896 L-Tyrosine + 0.1 Undecaprenyl-diphospho-N-acetylmuramoyl-(N-acetylglucosamine)-L-ala-D-glu-meso-2,6-diaminopimeloyl-D-ala-D-ala + 0.144104 UTP + 0.423162 L-Valine + 0.000341 Zinc => 53.95 ADP + 53.95 H+ + 53.9457 Phosphate + 0.773903 Diphosphate